Pathway: Fatty acid metabolism - Escherichia coli O157:H7 EDL933 (EHEC)
KEGG pathway ece01212
Organism: Escherichia coli O157:H7 EDL933 (EHEC) (Prokaryotes > Bacteria > Enterobacteria > Escherichia)
Derived from the reference map by orthology, which does not show that the pathway is active here.
Class: Pathway map

Fatty acid biosynthesis, elongation (module M00083, complete in this genome)
Step 1: Acetyl-[acyl-carrier protein] + Malonyl-[acyl-carrier protein] => Acetoacetyl-[acp]. Acetyl-[acyl-carrier protein] + Malonyl-[acyl-carrier protein] <=> Acetoacetyl-[acp] + CO2 + Acyl-carrier protein (R04355, EC 2.3.1.179, 2.3.1.41). Catalysed by 3-oxoacyl-[acyl-carrier-protein] synthase I: fabB (Z3586), Z4863; 3-oxoacyl-[acyl-carrier-protein] synthase II: fabF (Z1734), Z4866.
Step 2: Acetoacetyl-[acp] => (3R)-3-Hydroxybutanoyl-[acyl-carrier protein]. (3R)-3-Hydroxybutanoyl-[acyl-carrier protein] + NADP+ <=> Acetoacetyl-[acp] + NADPH + H+ (R04533, EC 1.1.1.100). Catalysed by 3-oxoacyl-[acyl-carrier protein] reductase: fabG (Z1732), Z4865.
Step 3: (3R)-3-Hydroxybutanoyl-[acyl-carrier protein] => But-2-enoyl-[acyl-carrier protein]. (3R)-3-Hydroxybutanoyl-[acyl-carrier protein] <=> But-2-enoyl-[acyl-carrier protein] + H2O (R04428, EC 4.2.1.59). Catalysed by 3-hydroxyacyl-[acyl-carrier protein] dehydratase / trans-2-decenoyl-[acyl-carrier protein] isomerase: fabA (Z1304); 3-hydroxyacyl-[acyl-carrier-protein] dehydratase: fabZ (Z0192).
Step 4: But-2-enoyl-[acyl-carrier protein] => Butyryl-[acp]. Butyryl-[acp] + NAD+ <=> But-2-enoyl-[acyl-carrier protein] + NADH + H+ (R04429, EC 1.3.1.9). Catalysed by enoyl-[acyl-carrier protein] reductase I: fabI (Z2512). Alternatively: Butyryl-[acp] + NADP+ <=> But-2-enoyl-[acyl-carrier protein] + NADPH + H+ (R04430, EC 1.3.1.10). Catalysed by enoyl-[acyl-carrier protein] reductase I: fabI.
Step 5: Butyryl-[acp] + Malonyl-[acyl-carrier protein] => 3-Oxohexanoyl-[acp]. Butyryl-[acp] + Malonyl-[acyl-carrier protein] <=> 3-Oxohexanoyl-[acp] + CO2 + Acyl-carrier protein (R04952, EC 2.3.1.179, 2.3.1.41). Catalysed by 3-oxoacyl-[acyl-carrier-protein] synthase I: fabB, Z4863; 3-oxoacyl-[acyl-carrier-protein] synthase II: fabF, Z4866.
Step 6: 3-Oxohexanoyl-[acp] => (3R)-3-Hydroxyhexanoyl-[acyl-carrier protein]. (3R)-3-Hydroxyhexanoyl-[acyl-carrier protein] + NADP+ <=> 3-Oxohexanoyl-[acp] + NADPH + H+ (R04953, EC 1.1.1.100). Catalysed by 3-oxoacyl-[acyl-carrier protein] reductase: fabG, Z4865.
Step 7: (3R)-3-Hydroxyhexanoyl-[acyl-carrier protein] => trans-Hex-2-enoyl-[acp]. (3R)-3-Hydroxyhexanoyl-[acyl-carrier protein] <=> trans-Hex-2-enoyl-[acp] + H2O (R04954, EC 4.2.1.59). Catalysed by 3-hydroxyacyl-[acyl-carrier protein] dehydratase / trans-2-decenoyl-[acyl-carrier protein] isomerase: fabA; 3-hydroxyacyl-[acyl-carrier-protein] dehydratase: fabZ.
Step 8: trans-Hex-2-enoyl-[acp] => Hexanoyl-[acp]. Hexanoyl-[acp] + NAD+ <=> trans-Hex-2-enoyl-[acp] + NADH + H+ (R04955, EC 1.3.1.9). Catalysed by enoyl-[acyl-carrier protein] reductase I: fabI. Alternatively: Hexanoyl-[acp] + NADP+ <=> trans-Hex-2-enoyl-[acp] + NADPH + H+ (R04956, EC 1.3.1.10). Catalysed by enoyl-[acyl-carrier protein] reductase I: fabI.
Step 9: Hexanoyl-[acp] + Malonyl-[acyl-carrier protein] => 3-Oxooctanoyl-[acp]. Hexanoyl-[acp] + Malonyl-[acyl-carrier protein] <=> 3-Oxooctanoyl-[acp] + CO2 + Acyl-carrier protein (R04957, EC 2.3.1.179, 2.3.1.41). Catalysed by 3-oxoacyl-[acyl-carrier-protein] synthase I: fabB, Z4863; 3-oxoacyl-[acyl-carrier-protein] synthase II: fabF, Z4866.
Step 10: 3-Oxooctanoyl-[acp] => (3R)-3-Hydroxyoctanoyl-[acyl-carrier protein]. (3R)-3-Hydroxyoctanoyl-[acyl-carrier protein] + NADP+ <=> 3-Oxooctanoyl-[acp] + NADPH + H+ (R04536, EC 1.1.1.100). Catalysed by 3-oxoacyl-[acyl-carrier protein] reductase: fabG, Z4865.
Step 11: (3R)-3-Hydroxyoctanoyl-[acyl-carrier protein] => trans-Oct-2-enoyl-[acp]. (3R)-3-Hydroxyoctanoyl-[acyl-carrier protein] <=> trans-Oct-2-enoyl-[acp] + H2O (R04537, EC 4.2.1.59). Catalysed by 3-hydroxyacyl-[acyl-carrier protein] dehydratase / trans-2-decenoyl-[acyl-carrier protein] isomerase: fabA; 3-hydroxyacyl-[acyl-carrier-protein] dehydratase: fabZ.
Step 12: trans-Oct-2-enoyl-[acp] => Octanoyl-[acp]. Octanoyl-[acp] + NAD+ <=> trans-Oct-2-enoyl-[acp] + NADH + H+ (R04958, EC 1.3.1.9). Catalysed by enoyl-[acyl-carrier protein] reductase I: fabI. Alternatively: Octanoyl-[acp] + NADP+ <=> trans-Oct-2-enoyl-[acp] + NADPH + H+ (R04959, EC 1.3.1.10). Catalysed by enoyl-[acyl-carrier protein] reductase I: fabI.
Step 13: Octanoyl-[acp] + Malonyl-[acyl-carrier protein] => 3-Oxodecanoyl-[acp]. Octanoyl-[acp] + Malonyl-[acyl-carrier protein] <=> 3-Oxodecanoyl-[acp] + CO2 + Acyl-carrier protein (R04960, EC 2.3.1.179, 2.3.1.41). Catalysed by 3-oxoacyl-[acyl-carrier-protein] synthase I: fabB, Z4863; 3-oxoacyl-[acyl-carrier-protein] synthase II: fabF, Z4866.
Step 14: 3-Oxodecanoyl-[acp] => (3R)-3-Hydroxydecanoyl-[acyl-carrier protein]. (3R)-3-Hydroxydecanoyl-[acyl-carrier protein] + NADP+ <=> 3-Oxodecanoyl-[acp] + NADPH (R04534, EC 1.1.1.100). Catalysed by 3-oxoacyl-[acyl-carrier protein] reductase: fabG, Z4865.
Step 15: (3R)-3-Hydroxydecanoyl-[acyl-carrier protein] => trans-Dec-2-enoyl-[acp]. (3R)-3-Hydroxydecanoyl-[acyl-carrier protein] <=> trans-Dec-2-enoyl-[acp] + H2O (R04535, EC 4.2.1.59). Catalysed by 3-hydroxyacyl-[acyl-carrier protein] dehydratase / trans-2-decenoyl-[acyl-carrier protein] isomerase: fabA; 3-hydroxyacyl-[acyl-carrier-protein] dehydratase: fabZ.
Step 16: trans-Dec-2-enoyl-[acp] => Decanoyl-[acp]. Decanoyl-[acp] + NAD+ <=> trans-Dec-2-enoyl-[acp] + NADH + H+ (R04961, EC 1.3.1.9). Catalysed by enoyl-[acyl-carrier protein] reductase I: fabI. Alternatively: Decanoyl-[acp] + NADP+ <=> trans-Dec-2-enoyl-[acp] + NADPH + H+ (R04962, EC 1.3.1.10). Catalysed by enoyl-[acyl-carrier protein] reductase I: fabI.
Step 17: Decanoyl-[acp] + Malonyl-[acyl-carrier protein] => 3-Oxododecanoyl-[acp]. Decanoyl-[acp] + Malonyl-[acyl-carrier protein] <=> 3-Oxododecanoyl-[acp] + CO2 + Acyl-carrier protein (R04963, EC 2.3.1.179, 2.3.1.41). Catalysed by 3-oxoacyl-[acyl-carrier-protein] synthase I: fabB, Z4863; 3-oxoacyl-[acyl-carrier-protein] synthase II: fabF, Z4866.
Step 18: 3-Oxododecanoyl-[acp] => (3R)-3-Hydroxydodecanoyl-[acyl-carrier protein]. (3R)-3-Hydroxydodecanoyl-[acyl-carrier protein] + NADP+ <=> 3-Oxododecanoyl-[acp] + NADPH + H+ (R04964, EC 1.1.1.100). Catalysed by 3-oxoacyl-[acyl-carrier protein] reductase: fabG, Z4865.
Step 19: (3R)-3-Hydroxydodecanoyl-[acyl-carrier protein] => trans-Dodec-2-enoyl-[acp]. (3R)-3-Hydroxydodecanoyl-[acyl-carrier protein] <=> trans-Dodec-2-enoyl-[acp] + H2O (R04965, EC 4.2.1.59). Catalysed by 3-hydroxyacyl-[acyl-carrier protein] dehydratase / trans-2-decenoyl-[acyl-carrier protein] isomerase: fabA; 3-hydroxyacyl-[acyl-carrier-protein] dehydratase: fabZ.
Step 20: trans-Dodec-2-enoyl-[acp] => Dodecanoyl-[acyl-carrier protein]. Dodecanoyl-[acyl-carrier protein] + NAD+ <=> trans-Dodec-2-enoyl-[acp] + NADH + H+ (R04724, EC 1.3.1.9). Catalysed by enoyl-[acyl-carrier protein] reductase I: fabI. Alternatively: Dodecanoyl-[acyl-carrier protein] + NADP+ <=> trans-Dodec-2-enoyl-[acp] + NADPH + H+ (R04725, EC 1.3.1.10). Catalysed by enoyl-[acyl-carrier protein] reductase I: fabI.
Step 21: Dodecanoyl-[acyl-carrier protein] + Malonyl-[acyl-carrier protein] => 3-Oxotetradecanoyl-[acp]. Dodecanoyl-[acyl-carrier protein] + Malonyl-[acyl-carrier protein] <=> 3-Oxotetradecanoyl-[acp] + CO2 + Acyl-carrier protein (R04726, EC 2.3.1.179, 2.3.1.41). Catalysed by 3-oxoacyl-[acyl-carrier-protein] synthase I: fabB, Z4863; 3-oxoacyl-[acyl-carrier-protein] synthase II: fabF, Z4866.
Step 22: 3-Oxotetradecanoyl-[acp] => (3R)-3-Hydroxytetradecanoyl-[acyl-carrier protein]. (3R)-3-Hydroxytetradecanoyl-[acyl-carrier protein] + NADP+ <=> 3-Oxotetradecanoyl-[acp] + NADPH + H+ (R04566, EC 1.1.1.100). Catalysed by 3-oxoacyl-[acyl-carrier protein] reductase: fabG, Z4865.
Step 23: (3R)-3-Hydroxytetradecanoyl-[acyl-carrier protein] => trans-Tetradec-2-enoyl-[acp]. (3R)-3-Hydroxytetradecanoyl-[acyl-carrier protein] <=> trans-Tetradec-2-enoyl-[acp] + H2O (R04568, EC 4.2.1.59). Catalysed by 3-hydroxyacyl-[acyl-carrier protein] dehydratase / trans-2-decenoyl-[acyl-carrier protein] isomerase: fabA; 3-hydroxyacyl-[acyl-carrier-protein] dehydratase: fabZ.
Step 24: trans-Tetradec-2-enoyl-[acp] => Tetradecanoyl-[acp]. Tetradecanoyl-[acp] + NAD+ <=> trans-Tetradec-2-enoyl-[acp] + NADH + H+ (R04966, EC 1.3.1.9). Catalysed by enoyl-[acyl-carrier protein] reductase I: fabI. Alternatively: Tetradecanoyl-[acp] + NADP+ <=> trans-Tetradec-2-enoyl-[acp] + NADPH + H+ (R04967, EC 1.3.1.10). Catalysed by enoyl-[acyl-carrier protein] reductase I: fabI.
Step 25: Tetradecanoyl-[acp] + Malonyl-[acyl-carrier protein] => 3-Oxohexadecanoyl-[acp]. Tetradecanoyl-[acp] + Malonyl-[acyl-carrier protein] <=> 3-Oxohexadecanoyl-[acp] + CO2 + Acyl-carrier protein (R04968, EC 2.3.1.179, 2.3.1.41). Catalysed by 3-oxoacyl-[acyl-carrier-protein] synthase I: fabB, Z4863; 3-oxoacyl-[acyl-carrier-protein] synthase II: fabF, Z4866.
Step 26: 3-Oxohexadecanoyl-[acp] => (3R)-3-Hydroxypalmitoyl-[acyl-carrier protein]. (3R)-3-Hydroxypalmitoyl-[acyl-carrier protein] + NADP+ <=> 3-Oxohexadecanoyl-[acp] + NADPH + H+ (R04543, EC 1.1.1.100). Catalysed by 3-oxoacyl-[acyl-carrier protein] reductase: fabG, Z4865.
Step 27: (3R)-3-Hydroxypalmitoyl-[acyl-carrier protein] => trans-Hexadec-2-enoyl-[acp]. (3R)-3-Hydroxypalmitoyl-[acyl-carrier protein] <=> trans-Hexadec-2-enoyl-[acp] + H2O (R04544, EC 4.2.1.59). Catalysed by 3-hydroxyacyl-[acyl-carrier protein] dehydratase / trans-2-decenoyl-[acyl-carrier protein] isomerase: fabA; 3-hydroxyacyl-[acyl-carrier-protein] dehydratase: fabZ.
Step 28: trans-Hexadec-2-enoyl-[acp] => Hexadecanoyl-[acp]. Hexadecanoyl-[acp] + NAD+ <=> trans-Hexadec-2-enoyl-[acp] + NADH + H+ (R04969, EC 1.3.1.9). Catalysed by enoyl-[acyl-carrier protein] reductase I: fabI. Alternatively: Hexadecanoyl-[acp] + NADP+ <=> trans-Hexadec-2-enoyl-[acp] + NADPH + H+ (R04970, EC 1.3.1.10). Catalysed by enoyl-[acyl-carrier protein] reductase I: fabI.

beta-Oxidation (module M00087, complete in this genome)
Step 1: Palmitoyl-CoA => trans-Hexadec-2-enoyl-CoA. Palmitoyl-CoA + FAD <=> trans-Hexadec-2-enoyl-CoA + FADH2 (R01279, EC 1.3.99.-). Catalysed by acyl-CoA dehydrogenase: yafH (Z0278).
Step 2: trans-Hexadec-2-enoyl-CoA <=> (S)-3-Hydroxyhexadecanoyl-CoA. (S)-3-Hydroxyhexadecanoyl-CoA <=> trans-Hexadec-2-enoyl-CoA + H2O (R04738, EC 4.2.1.17). Catalysed by 3-hydroxyacyl-CoA dehydrogenase / enoyl-CoA hydratase / 3-hydroxybutyryl-CoA epimerase: Z3604; 3-hydroxyacyl-CoA dehydrogenase / enoyl-CoA hydratase / 3-hydroxybutyryl-CoA epimerase / enoyl-CoA isomerase: fadB (Z5367).
Step 3: (S)-3-Hydroxyhexadecanoyl-CoA <=> 3-Oxopalmitoyl-CoA. (S)-3-Hydroxyhexadecanoyl-CoA + NAD+ <=> 3-Oxopalmitoyl-CoA + NADH + H+ (R04737, EC 1.1.1.35). Catalysed by 3-hydroxyacyl-CoA dehydrogenase / enoyl-CoA hydratase / 3-hydroxybutyryl-CoA epimerase: Z3604; 3-hydroxyacyl-CoA dehydrogenase / enoyl-CoA hydratase / 3-hydroxybutyryl-CoA epimerase / enoyl-CoA isomerase: fadB.
Step 4: 3-Oxopalmitoyl-CoA <=> Tetradecanoyl-CoA + Acetyl-CoA. Tetradecanoyl-CoA + Acetyl-CoA <=> CoA + 3-Oxopalmitoyl-CoA (R03991, EC 2.3.1.16). Catalysed by acetyl-CoA acyltransferase: Z3605, fadA (Z5366).
Step 5: Tetradecanoyl-CoA => trans-Tetradec-2-enoyl-CoA. Tetradecanoyl-CoA + FAD <=> trans-Tetradec-2-enoyl-CoA + FADH2 (R03990, EC 1.3.99.-). Catalysed by acyl-CoA dehydrogenase: yafH.
Step 6: trans-Tetradec-2-enoyl-CoA <=> (S)-3-Hydroxytetradecanoyl-CoA. (S)-3-Hydroxytetradecanoyl-CoA <=> trans-Tetradec-2-enoyl-CoA + H2O (R04740, EC 4.2.1.17). Catalysed by 3-hydroxyacyl-CoA dehydrogenase / enoyl-CoA hydratase / 3-hydroxybutyryl-CoA epimerase: Z3604; 3-hydroxyacyl-CoA dehydrogenase / enoyl-CoA hydratase / 3-hydroxybutyryl-CoA epimerase / enoyl-CoA isomerase: fadB.
Step 7: (S)-3-Hydroxytetradecanoyl-CoA <=> 3-Oxotetradecanoyl-CoA. (S)-3-Hydroxytetradecanoyl-CoA + NAD+ <=> 3-Oxotetradecanoyl-CoA + NADH (R04739, EC 1.1.1.35). Catalysed by 3-hydroxyacyl-CoA dehydrogenase / enoyl-CoA hydratase / 3-hydroxybutyryl-CoA epimerase: Z3604; 3-hydroxyacyl-CoA dehydrogenase / enoyl-CoA hydratase / 3-hydroxybutyryl-CoA epimerase / enoyl-CoA isomerase: fadB.
Step 8: 3-Oxotetradecanoyl-CoA <=> Lauroyl-CoA + Acetyl-CoA. Lauroyl-CoA + Acetyl-CoA <=> CoA + 3-Oxotetradecanoyl-CoA (R03858, EC 2.3.1.16). Catalysed by acetyl-CoA acyltransferase: Z3605, fadA.
Step 9: Lauroyl-CoA => 2-trans-Dodecenoyl-CoA. Lauroyl-CoA + FAD <=> 2-trans-Dodecenoyl-CoA + FADH2 (R03857, EC 1.3.99.-). Catalysed by acyl-CoA dehydrogenase: yafH.
Step 10: 2-trans-Dodecenoyl-CoA <=> (S)-3-Hydroxydodecanoyl-CoA. (S)-3-Hydroxydodecanoyl-CoA <=> 2-trans-Dodecenoyl-CoA + H2O (R04170, EC 4.2.1.17). Catalysed by 3-hydroxyacyl-CoA dehydrogenase / enoyl-CoA hydratase / 3-hydroxybutyryl-CoA epimerase: Z3604; 3-hydroxyacyl-CoA dehydrogenase / enoyl-CoA hydratase / 3-hydroxybutyryl-CoA epimerase / enoyl-CoA isomerase: fadB.
Step 11: (S)-3-Hydroxydodecanoyl-CoA <=> 3-Oxododecanoyl-CoA. (S)-3-Hydroxydodecanoyl-CoA + NAD+ <=> 3-Oxododecanoyl-CoA + NADH + H+ (R04741, EC 1.1.1.35). Catalysed by 3-hydroxyacyl-CoA dehydrogenase / enoyl-CoA hydratase / 3-hydroxybutyryl-CoA epimerase: Z3604; 3-hydroxyacyl-CoA dehydrogenase / enoyl-CoA hydratase / 3-hydroxybutyryl-CoA epimerase / enoyl-CoA isomerase: fadB.
Step 12: 3-Oxododecanoyl-CoA <=> Decanoyl-CoA + Acetyl-CoA. Decanoyl-CoA + Acetyl-CoA <=> CoA + 3-Oxododecanoyl-CoA (R04742, EC 2.3.1.16). Catalysed by acetyl-CoA acyltransferase: Z3605, fadA.
Step 13: Decanoyl-CoA => trans-Dec-2-enoyl-CoA. Decanoyl-CoA + FAD <=> trans-Dec-2-enoyl-CoA + FADH2 (R04754, EC 1.3.99.-). Catalysed by acyl-CoA dehydrogenase: yafH.
Step 14: trans-Dec-2-enoyl-CoA <=> (S)-Hydroxydecanoyl-CoA. (S)-Hydroxydecanoyl-CoA <=> trans-Dec-2-enoyl-CoA + H2O (R04744, EC 4.2.1.17). Catalysed by 3-hydroxyacyl-CoA dehydrogenase / enoyl-CoA hydratase / 3-hydroxybutyryl-CoA epimerase: Z3604; 3-hydroxyacyl-CoA dehydrogenase / enoyl-CoA hydratase / 3-hydroxybutyryl-CoA epimerase / enoyl-CoA isomerase: fadB.
Step 15: (S)-Hydroxydecanoyl-CoA <=> 3-Oxodecanoyl-CoA. Reaction R04743. No gene is listed for this step.
Step 16: 3-Oxodecanoyl-CoA <=> Octanoyl-CoA + Acetyl-CoA. Octanoyl-CoA + Acetyl-CoA <=> CoA + 3-Oxodecanoyl-CoA (R03778, EC 2.3.1.16). Catalysed by acetyl-CoA acyltransferase: Z3605, fadA.
Step 17: Octanoyl-CoA => trans-Oct-2-enoyl-CoA. Octanoyl-CoA + FAD <=> trans-Oct-2-enoyl-CoA + FADH2 (R03777, EC 1.3.99.-). Catalysed by acyl-CoA dehydrogenase: yafH.
Step 18: trans-Oct-2-enoyl-CoA <=> (S)-3-Hydroxyoctanoyl-CoA. (S)-3-Hydroxyoctanoyl-CoA <=> trans-Oct-2-enoyl-CoA + H2O (R04746, EC 4.2.1.17). Catalysed by 3-hydroxyacyl-CoA dehydrogenase / enoyl-CoA hydratase / 3-hydroxybutyryl-CoA epimerase: Z3604; 3-hydroxyacyl-CoA dehydrogenase / enoyl-CoA hydratase / 3-hydroxybutyryl-CoA epimerase / enoyl-CoA isomerase: fadB.
Step 19: (S)-3-Hydroxyoctanoyl-CoA <=> 3-Oxooctanoyl-CoA. (S)-3-Hydroxyoctanoyl-CoA + NAD+ <=> 3-Oxooctanoyl-CoA + NADH + H+ (R04745, EC 1.1.1.35). Catalysed by 3-hydroxyacyl-CoA dehydrogenase / enoyl-CoA hydratase / 3-hydroxybutyryl-CoA epimerase: Z3604; 3-hydroxyacyl-CoA dehydrogenase / enoyl-CoA hydratase / 3-hydroxybutyryl-CoA epimerase / enoyl-CoA isomerase: fadB.
Step 20: 3-Oxooctanoyl-CoA <=> Hexanoyl-CoA + Acetyl-CoA. Hexanoyl-CoA + Acetyl-CoA <=> CoA + 3-Oxooctanoyl-CoA (R04747, EC 2.3.1.16). Catalysed by acetyl-CoA acyltransferase: Z3605, fadA.
Step 21: Hexanoyl-CoA => trans-Hex-2-enoyl-CoA. Hexanoyl-CoA + FAD <=> trans-Hex-2-enoyl-CoA + FADH2 (R04751, EC 1.3.99.-). Catalysed by acyl-CoA dehydrogenase: yafH.
Step 22: trans-Hex-2-enoyl-CoA <=> (S)-Hydroxyhexanoyl-CoA. (S)-Hydroxyhexanoyl-CoA <=> trans-Hex-2-enoyl-CoA + H2O (R04749, EC 4.2.1.17). Catalysed by 3-hydroxyacyl-CoA dehydrogenase / enoyl-CoA hydratase / 3-hydroxybutyryl-CoA epimerase: Z3604; 3-hydroxyacyl-CoA dehydrogenase / enoyl-CoA hydratase / 3-hydroxybutyryl-CoA epimerase / enoyl-CoA isomerase: fadB.
Step 23: (S)-Hydroxyhexanoyl-CoA <=> 3-Oxohexanoyl-CoA. (S)-Hydroxyhexanoyl-CoA + NAD+ <=> 3-Oxohexanoyl-CoA + NADH + H+ (R04748, EC 1.1.1.35). Catalysed by 3-hydroxyacyl-CoA dehydrogenase / enoyl-CoA hydratase / 3-hydroxybutyryl-CoA epimerase: Z3604; 3-hydroxyacyl-CoA dehydrogenase / enoyl-CoA hydratase / 3-hydroxybutyryl-CoA epimerase / enoyl-CoA isomerase: fadB.
Step 24: 3-Oxohexanoyl-CoA <=> Butanoyl-CoA + Acetyl-CoA. Acetyl-CoA + Butanoyl-CoA <=> CoA + 3-Oxohexanoyl-CoA (R01177, EC 2.3.1.16, 2.3.1.9). Catalysed by acetyl-CoA C-acetyltransferase: yqeF (Z4164); acetyl-CoA acyltransferase: Z3605, fadA.
Step 25: Butanoyl-CoA <=> Crotonoyl-CoA. Butanoyl-CoA + FAD <=> FADH2 + Crotonoyl-CoA (R01175, EC 1.3.99.-). Catalysed by acyl-CoA dehydrogenase: yafH.
Step 26: Crotonoyl-CoA <=> (S)-3-Hydroxybutanoyl-CoA. (S)-3-Hydroxybutanoyl-CoA <=> Crotonoyl-CoA + H2O (R03026, EC 4.2.1.17). Catalysed by 3-hydroxyacyl-CoA dehydrogenase / enoyl-CoA hydratase / 3-hydroxybutyryl-CoA epimerase: Z3604; 3-hydroxyacyl-CoA dehydrogenase / enoyl-CoA hydratase / 3-hydroxybutyryl-CoA epimerase / enoyl-CoA isomerase: fadB.
Step 27: (S)-3-Hydroxybutanoyl-CoA <=> Acetoacetyl-CoA. (S)-3-Hydroxybutanoyl-CoA + NAD+ <=> Acetoacetyl-CoA + NADH + H+ (R01975, EC 1.1.1.35). Catalysed by 3-hydroxyacyl-CoA dehydrogenase / enoyl-CoA hydratase / 3-hydroxybutyryl-CoA epimerase: Z3604; 3-hydroxyacyl-CoA dehydrogenase / enoyl-CoA hydratase / 3-hydroxybutyryl-CoA epimerase / enoyl-CoA isomerase: fadB.
Step 28: Acetoacetyl-CoA <=> Acetyl-CoA. 2 Acetyl-CoA <=> CoA + Acetoacetyl-CoA (R00238, EC 2.3.1.16, 2.3.1.9). Catalysed by acetyl-CoA C-acetyltransferase: yqeF; acetyl-CoA acyltransferase: Z3605, fadA.

Fatty acid biosynthesis, initiation (module M00082, complete in this genome)
Step 1: Acetyl-CoA => Malonyl-CoA. ATP + Acetyl-CoA + HCO3- <=> ADP + Orthophosphate + Malonyl-CoA (R00742, EC 6.4.1.2). Catalysed by acetyl-CoA carboxylase, biotin carboxylase subunit: accC (Z4616); acetyl-CoA carboxylase carboxyl transferase subunit alpha: accA (Z0197); acetyl-CoA carboxylase carboxyl transferase subunit beta: accD (Z3578); acetyl-CoA carboxylase biotin carboxyl carrier protein: accB (Z4615).
Step 2: Malonyl-CoA => Malonyl-[acyl-carrier protein]. Malonyl-CoA + Acyl-carrier protein <=> CoA + Malonyl-[acyl-carrier protein] (R01626, EC 2.3.1.39). Catalysed by [acyl-carrier-protein] S-malonyltransferase: fabD (Z1731).
Step 3: From the substrate of step 1: Acetyl-CoA => Acetyl-[acyl-carrier protein]. Reaction R01624. No gene is listed for this step.
Step 4: Acetyl-[acyl-carrier protein] + Malonyl-[acyl-carrier protein] => Acetoacetyl-[acp]. Reaction R04355 (fabB, Z4863, fabF, Z4866), as in step 1 of module M00083.
  Alternative to steps 3-4: Acetyl-CoA + Malonyl-[acyl-carrier protein] => Acetoacetyl-[acp]. Acetyl-CoA + Malonyl-[acyl-carrier protein] <=> Acetoacetyl-[acp] + CoA + CO2 (R10707, EC 2.3.1.180). Catalysed by 3-oxoacyl-[acyl-carrier-protein] synthase III: fabH (Z1730).

Further reactions
  Hexadecanoic acid => Palmitoyl-CoA. ATP + Hexadecanoic acid + CoA <=> AMP + Palmitoyl-CoA + Diphosphate (R01280, EC 6.2.1.3). Catalysed by long-chain-fatty-acid---CoA ligase: fadD (Z2848).
  Hexadecanoyl-[acp] => 3-Oxostearoyl-[acp]. Hexadecanoyl-[acp] + Malonyl-[acyl-carrier protein] <=> 3-Oxostearoyl-[acp] + Acyl-carrier protein + CO2 (R07762, EC 2.3.1.179, 2.3.1.41). Catalysed by 3-oxoacyl-[acyl-carrier-protein] synthase I: fabB, Z4863; 3-oxoacyl-[acyl-carrier-protein] synthase II: fabF, Z4866.
  3-Oxostearoyl-[acp] => (3R)-3-Hydroxyoctadecanoyl-[acyl-carrier protein]. 3-Oxostearoyl-[acp] + NADPH + H+ <=> (3R)-3-Hydroxyoctadecanoyl-[acyl-carrier protein] + NADP+ (R07763, EC 1.1.1.100). Catalysed by 3-oxoacyl-[acyl-carrier protein] reductase: fabG, Z4865.
  (3R)-3-Hydroxyoctadecanoyl-[acyl-carrier protein] => (2E)-Octadecenoyl-[acp]. (3R)-3-Hydroxyoctadecanoyl-[acyl-carrier protein] <=> (2E)-Octadecenoyl-[acp] + H2O (R07764, EC 2.3.1.-, 4.2.1.-). Catalysed by 3-hydroxyacyl-[acyl-carrier-protein] dehydratase: fabZ.
  (2E)-Octadecenoyl-[acp] => Octadecanoyl-[acyl-carrier protein]. (2E)-Octadecenoyl-[acp] + NADH + H+ <=> Octadecanoyl-[acyl-carrier protein] + NAD+ (R07765, EC 1.3.1.9). Catalysed by enoyl-[acyl-carrier protein] reductase I: fabI.

Modules complete in this genome
  beta-Oxidation, acyl-CoA synthesis (M00086)
  Fatty acid biosynthesis, initiation (M00082)
  Fatty acid biosynthesis, elongation (M00083)
  beta-Oxidation (M00087)

Related pathways
  Citrate cycle (TCA cycle)
